D-Amino acid metabolism - Corynebacterium glutamicum ATCC 21831
KEGG pathway cgj00470
Organism: Corynebacterium glutamicum ATCC 21831 (Prokaryotes > Bacteria > Actinomycetota > Corynebacterium)
Derived from the reference map by orthology, which does not show that the pathway is active here.
Class: Metabolism > Metabolism of other amino acids

[Reactions]
- 2,5-Dioxopentanoate => 2-Oxoglutarate. 2,5-Dioxopentanoate + NADP+ + H2O <=> 2-Oxoglutarate + NADPH + H+ (R00264, EC 1.2.1.26). Catalysed by 2,5-dioxopentanoate dehydrogenase: AR0_02810.
- L-Alanine <=> D-Alanine (R00401, EC 5.1.1.1). Catalysed by alanine racemase: AR0_03545.
- D-Alanine => D-Alanyl-D-alanine. ATP + 2 D-Alanine <=> ADP + Orthophosphate + D-Alanyl-D-alanine (R01150, EC 6.3.2.4). Catalysed by D-alanine-D-alanine ligase: AR0_07115.
- D-Glutamine => D-Glutamate. D-Glutamine + H2O <=> D-Glutamate + Ammonia (R01579, EC 3.5.1.2). Catalysed by glutaminase: AR0_11935; phosphoribosylformylglycinamidine synthase subunit PurQ / glutaminase: AR0_12460.
- D-Glutamate => UDP-N-acetylmuramoyl-L-alanyl-D-glutamate. ATP + UDP-N-acetylmuramoyl-L-alanine + D-Glutamate <=> ADP + Orthophosphate + UDP-N-acetylmuramoyl-L-alanyl-D-glutamate (R02783, EC 6.3.2.9). Catalysed by UDP-N-acetylmuramoylalanine--D-glutamate ligase: murD (AR0_10250).
- L-Glutamate <=> D-Glutamate (R00260, EC 5.1.1.3). Catalysed by glutamate racemase: AR0_12055.
- D-Phenylalanine => Phenylpyruvate. D-Phenylalanine + H2O + Quinone <=> Phenylpyruvate + Ammonia + Hydroquinone (R01374, EC 1.4.5.1). Catalysed by D-amino-acid dehydrogenase: AR0_14590.
- LL-2,6-Diaminoheptanedioate <=> meso-2,6-Diaminoheptanedioate (R02735, EC 5.1.1.7). Catalysed by diaminopimelate epimerase: AR0_09160.
- meso-2,6-Diaminoheptanedioate => L-Lysine. meso-2,6-Diaminoheptanedioate <=> L-Lysine + CO2 (R00451, EC 4.1.1.20). Catalysed by diaminopimelate decarboxylase: AR0_06400.

[Compounds on the reference map, across all species]
Pyruvate; L-Glutamate; 2-Oxoglutarate; Oxaloacetate; Glycine; L-Alanine; L-Lysine; L-Aspartate; L-Arginine; L-Glutamine; L-Serine; L-Methionine; L-Ornithine; L-Phenylalanine; Acetaldehyde; L-Cysteine; D-Alanine; Putrescine; L-Histidine; L-Proline; Phenylpyruvate; L-Threonine; D-Glutamate; D-Aspartate; 5-Aminopentanoate; 2,5-Dioxopentanoate; D-Ornithine; N-Acetyl-L-glutamate; LL-2,6-Diaminoheptanedioate; meso-2,6-Diaminoheptanedioate; UDP-N-acetylmuramoyl-L-alanyl-D-glutamate; D-Lysine; D-Serine; D-Proline; D-Arginine; D-Cysteine; D-Glutamine; D-Threonine; D-Methionine; D-Alanyl-D-alanine; 5-Amino-2-oxopentanoic acid; Hydroxyproline; 4-Methylthio-2-oxobutanoic acid; Bacitracin; Cadaverine; D-Lombricine; 5-Oxo-D-proline; D-Phenylalanine; N-Phospho-D-lombricine; 6-Amino-2-oxohexanoate; 2-Amino-4-oxopentanoic acid; cis-4-Hydroxy-D-proline; 1-Pyrroline-2-carboxylate; 5-Guanidino-2-oxopentanoate; 5-D-Glutamyl-D-glutamyl-peptide; (2R,4S)-2,4-Diaminopentanoate; O-D-Alanyl-poly(ribitol phosphate); 1-Pyrroline-4-hydroxy-2-carboxylate; D-Alanyl-alanyl-poly(glycerolphosphate); (2R,5S)-2,5-Diaminohexanoate; N-Acetyl-D-phenylalanine; 2-Amino-5-oxohexanoate; Linatine; 2-Oxo-4-hydroxy-5-aminovalerate; Pyrrole-2-carboxylate; D-Histidine; Staphylopine; (2S)-2-Amino-4-{[(1R)-1-carboxy-2-(1H-imidazol-4-yl)ethyl]amino}butanoate; N-Acetyl-D-glutamate

[Related pathways]
- Glycolysis / Gluconeogenesis; Citrate cycle (TCA cycle); Alanine, aspartate and glutamate metabolism; Glycine, serine and threonine metabolism; Cysteine and methionine metabolism; Lysine biosynthesis; Lysine degradation; Arginine and proline metabolism; Histidine metabolism; Phenylalanine metabolism; Peptidoglycan biosynthesis; Pyruvate metabolism
